blankName (saracardoso/Metabolic_Models): Estrogen metabolism
Organism: Homo sapiens
62 reactions and 71 genes.

- 2 H+ + O2 + testosterone → 19-hydroxytestosterone + H2O in the cytosol. MAR02029 (EC 1.14.14.1), encoded by CYP3A43 or CYP2D6 or CYP3A5 or CYP2C18 or CYP2E1 or CYP2J2 or CYP19A1 or CYP1B1 or CYP2C9 or CYP2C8 or CYP1A1 or CYP1A2 or CYP4B1 or CYP2U1 or CYP3A4 or CYP3A7 or CYP2C19 or CYP2S1 or CYP4F11 or CYP4Z1 or CYP4F12 or CYP4X1 or CYP4F8 or CYP2B6 or CYP2F1 or CYP2A13 or CYP2A7 or CYP2A6 or CYP3A7-CYP3A51P. Closed in the default model.
- 19-hydroxytestosterone + 2 H+ + O2 → 19-oxo-testosterone + 2 H2O in the cytosol. MAR02030 (EC 1.14.14.1), encoded by CYP3A43 or CYP2D6 or CYP3A5 or CYP2C18 or CYP2E1 or CYP2J2 or CYP19A1 or CYP1B1 or CYP2C9 or CYP2C8 or CYP1A1 or CYP1A2 or CYP4B1 or CYP2U1 or CYP3A4 or CYP3A7 or CYP2C19 or CYP2S1 or CYP4F11 or CYP4Z1 or CYP4F12 or CYP4X1 or CYP4F8 or CYP2B6 or CYP2F1 or CYP2A13 or CYP2A7 or CYP2A6 or CYP3A7-CYP3A51P. Closed in the default model.
- 19-oxo-testosterone + NADPH + O2 → estradiol-17beta + formate + H2O + NADP+ in the cytosol. MAR02031 (EC 1.14.14.1), encoded by CYP3A43 or CYP2D6 or CYP3A5 or CYP2C18 or CYP2E1 or CYP2J2 or CYP19A1 or CYP1B1 or CYP2C9 or CYP2C8 or CYP1A1 or CYP1A2 or CYP4B1 or CYP2U1 or CYP3A4 or CYP3A7 or CYP2C19 or CYP2S1 or CYP4F11 or CYP4Z1 or CYP4F12 or CYP4X1 or CYP4F8 or CYP2B6 or CYP2F1 or CYP2A13 or CYP2A7 or CYP2A6 or CYP3A7-CYP3A51P. MetaNetX MNXR135211. Closed in the default model.
- estradiol-17beta + H+ + NADPH + O2 → 2-hydroxyestradiol-17beta + H2O + NADP+ in the cytosol. MAR02042 (EC 1.14.14.1), encoded by CYP3A43 or CYP2D6 or CYP3A5 or CYP2C18 or CYP2E1 or CYP2J2 or CYP19A1 or CYP1B1 or CYP2C9 or CYP2C8 or CYP1A1 or CYP1A2 or CYP4B1 or CYP2U1 or CYP3A4 or CYP3A7 or CYP2C19 or CYP2S1 or CYP4F11 or CYP4Z1 or CYP4F12 or CYP4X1 or CYP4F8 or CYP2B6 or CYP2F1 or CYP2A13 or CYP2A7 or CYP2A6. PMID 9380738. KEGG R03090; MetaNetX MNXR103767.
- 2-hydroxyestradiol-17beta + SAM ⇌ 2-methoxyestradiol-17beta + H+ + SAH in the cytosol. MAR02045 (EC 2.1.1.6), encoded by COMT or LRRC51 or TOMT. PMID 11559542. KEGG R04764; MetaNetX MNXR103664.
- estradiol-17beta + H+ + NADPH + O2 → 4-hydroxy-17beta-estradiol + H2O + NADP+ in the cytosol. MAR02046 (EC 1.14.13.67), encoded by CYP3A4. PMID 1449532, 9380738, 9380738, 1449532, 1449532, 9380738, 9380738, 1449532. MetaNetX MNXR102261. Closed in the default model.
- 4-hydroxy-17beta-estradiol + SAM → 4-methoxy-17beta-estradiol + H+ + SAH in the cytosol. MAR02048 (EC 2.1.1.6), encoded by COMT or LRRC51 or TOMT. PMID 9380738, 11559542, 11559542, 11559542, 11559542, 9380738, 9380738, 9380738. MetaNetX MNXR103525. Closed in the default model.
- 4-androstene-3,17-dione + 2 H+ + O2 → 19-hydroxyandrostenedione + H2O in the cytosol. MAR02032 (EC 1.14.14.1), encoded by CYP3A43 or CYP2D6 or CYP3A5 or CYP2C18 or CYP2E1 or CYP2J2 or CYP19A1 or CYP1B1 or CYP2C9 or CYP2C8 or CYP1A1 or CYP1A2 or CYP4B1 or CYP2U1 or CYP3A4 or CYP3A7 or CYP2C19 or CYP2S1 or CYP4F11 or CYP4Z1 or CYP4F12 or CYP4X1 or CYP4F8 or CYP2B6 or CYP2F1 or CYP2A13 or CYP2A7 or CYP2A6 or CYP3A7-CYP3A51P. KEGG R04759. Closed in the default model.
- 19-hydroxyandrostenedione + 2 H+ + O2 → 19-oxoandrostenedione + 2 H2O in the cytosol. MAR02033 (EC 1.14.14.1), encoded by CYP3A43 or CYP2D6 or CYP3A5 or CYP2C18 or CYP2E1 or CYP2J2 or CYP19A1 or CYP1B1 or CYP2C9 or CYP2C8 or CYP1A1 or CYP1A2 or CYP4B1 or CYP2U1 or CYP3A4 or CYP3A7 or CYP2C19 or CYP2S1 or CYP4F11 or CYP4Z1 or CYP4F12 or CYP4X1 or CYP4F8 or CYP2B6 or CYP2F1 or CYP2A13 or CYP2A7 or CYP2A6 or CYP3A7-CYP3A51P. Closed in the default model.
- 19-oxoandrostenedione + NADPH + O2 → estrone + formate + H2O + NADP+ in the cytosol. MAR02034 (EC 1.14.14.1), encoded by CYP3A43 or CYP2D6 or CYP3A5 or CYP2C18 or CYP2E1 or CYP2J2 or CYP19A1 or CYP1B1 or CYP2C9 or CYP2C8 or CYP1A1 or CYP1A2 or CYP4B1 or CYP2U1 or CYP3A4 or CYP3A7 or CYP2C19 or CYP2S1 or CYP4F11 or CYP4Z1 or CYP4F12 or CYP4X1 or CYP4F8 or CYP2B6 or CYP2F1 or CYP2A13 or CYP2A7 or CYP2A6 or CYP3A7-CYP3A51P. KEGG R02351; MetaNetX MNXR134312. Closed in the default model.
- estrone + H+ + NADPH → estradiol-17beta + NADP+ in the cytosol. MAR02036 (EC 1.1.1.62), encoded by HSD17B6 or HSD17B2 or HSD17B1 or HSD17B7 or HSD17B12 or HSD17B11 or HSD17B8. PMID 19027824. KEGG R02353; MetaNetX MNXR100715. Closed in the default model.
- estrone + PAPS → estrone 3-sulfate + H+ + PAP in the cytosol. MAR02037 (EC 2.8.2.4), encoded by SULT1E1 or SULT1A1 or SULT1A3. KEGG R02350; MetaNetX MNXR107457.
- estrone 3-sulfate + H2O → estrone + H+ + sulfate in the cytosol. MAR02038 (EC 3.1.6.1, 3.1.6.2), encoded by ARSD or STS or ARSL. Rhea 31056, 31055; KEGG R03980; MetaNetX MNXR108566. Closed in the default model.
- estrone + H+ + NADPH + O2 → 4-hydroxyestrone + H2O + NADP+ in the cytosol. MAR02049 (EC 1.14.13.67), encoded by CYP3A4. PMID 9380738, 1449532, 9380738, 9380738, 9380738, 1449532, 1449532, 1449532. MetaNetX MNXR103522. Closed in the default model.
- 4-hydroxyestrone + SAM → 4-methoxyestrone + H+ + SAH in the cytosol. MAR02052 (EC 2.1.1.6), encoded by COMT or LRRC51 or TOMT. PMID 9380738, 11559542, 11559542, 11559542, 9380738, 11559542, 9380738, 9380738. MetaNetX MNXR103526. Closed in the default model.
- 4-hydroxyestrone + H+ + H2O2 → estrone-3,4-semiquinone + 2 H2O in the cytosol. MAR02076 (EC 1.11.1.7, 1.11.1.8, 1.11.2.2), encoded by MPO or TPO or PRDX6 or EPX or LPO. Closed in the default model.
- estrone-3,4-semiquinone + O2 → estrone-3,4-quinone + H+ + O2- in the cytosol. MAR02079, no gene assigned. PMID 9380738, 9380738, 9380738. MetaNetX MNXR103533. Closed in the default model.
- estrone + H+ + NADPH + O2 → 16alpha-hydroxyestrone + H2O + NADP+ in the cytosol. MAR02053 (EC 1.14.14.1), encoded by CYP3A43 or CYP2D6 or CYP3A5 or CYP2C18 or CYP2E1 or CYP2J2 or CYP19A1 or CYP1B1 or CYP2C9 or CYP2C8 or CYP1A1 or CYP1A2 or CYP4B1 or CYP2U1 or CYP3A4 or CYP3A7 or CYP2C19 or CYP2S1 or CYP4F11 or CYP4Z1 or CYP4F12 or CYP4X1 or CYP4F8 or CYP2B6 or CYP2F1 or CYP2A13 or CYP2A7 or CYP2A6. PMID 12038704, 10337002. KEGG R02356; MetaNetX MNXR103638.
- estrone + H+ + NADPH + O2 → 2-hydroxyestrone + H2O + NADP+ in the cytosol. MAR02055 (EC 1.14.13.67), encoded by CYP3A4. PMID 9380738, 1449532, 9380738, 1449532, 9380738, 1449532, 9380738, 1449532. KEGG R02355; MetaNetX MNXR103523.
- 2-hydroxyestrone + SAM → 2-methoxyestrone + H+ + SAH in the cytosol. MAR02058 (EC 2.1.1.6), encoded by COMT or LRRC51 or TOMT. PMID 11559542, 9380738, 11559542, 9380738, 9380738, 11559542, 11559542, 9380738. KEGG R04762; MetaNetX MNXR103527. Closed in the default model.
- 2-hydroxyestrone + H+ + H2O2 → estrone-2,3-semiquinone + 2 H2O in the cytosol. MAR02061 (EC 1.11.1.7, 1.11.1.8, 1.11.2.2), encoded by MPO or TPO or PRDX6 or EPX or LPO. Closed in the default model.
- estrone-2,3-semiquinone + O2 → estrone-2,3-quinone + H+ + O2- in the cytosol. MAR02064, no gene assigned. PMID 9380738, 9380738, 9380738. MetaNetX MNXR103532. Closed in the default model.
- estradiol-17beta + H+ + NADPH + O2 → 2-hydroxyestradiol-17beta + H2O + NADP+ in the endoplasmic reticulum. MAR02043 (EC 1.14.14.1), encoded by CYP3A43 or CYP2D6 or CYP3A5 or CYP2C18 or CYP2E1 or CYP2J2 or CYP19A1 or CYP1B1 or CYP2C9 or CYP2C8 or CYP1A1 or CYP1A2 or CYP4B1 or CYP2U1 or CYP3A4 or CYP3A7 or CYP2C19 or CYP2S1 or CYP4F11 or CYP4Z1 or CYP4F12 or CYP4X1 or CYP4F8 or CYP2B6 or CYP2F1 or CYP2A13 or CYP2A7 or CYP2A6. PMID 9380738. KEGG R03090; MetaNetX MNXR103767. Closed in the default model.
- 2-hydroxy-3-methoxy-17beta-estradiol + H+ + SAH → 2-hydroxyestradiol-17beta + SAM in the cytosol. MAR02044 (EC 2.1.1.6), encoded by COMT or LRRC51 or TOMT. PMID 9380738, 11559542, 9380738, 11559542, 11559542, 9380738, 9380738, 11559542. KEGG R04764; MetaNetX MNXR103524. Closed in the default model.
- estradiol-17beta + H+ + NADPH + O2 → 4-hydroxy-17beta-estradiol + H2O + NADP+ in the endoplasmic reticulum. MAR02047 (EC 1.14.13.67), encoded by CYP3A4. PMID 1449532, 9380738, 9380738, 1449532, 1449532, 9380738, 9380738, 1449532. Closed in the default model.
- estrone + H+ + NADPH + O2 → 4-hydroxyestrone + H2O + NADP+ in the endoplasmic reticulum. MAR02051 (EC 1.14.13.67), encoded by CYP3A4. PMID 9380738, 1449532, 9380738, 9380738, 9380738, 1449532, 1449532, 1449532. MetaNetX MNXR103522. Closed in the default model.
- 4-hydroxyestrone + H+ + H2O2 → estrone-3,4-semiquinone + 2 H2O in the endoplasmic reticulum. MAR02078 (EC 1.11.1.7, 1.11.1.8, 1.11.2.2), encoded by MPO or TPO or PRDX6 or EPX or LPO. Closed in the default model.
- estrone + H+ + NADPH + O2 → 16alpha-hydroxyestrone + H2O + NADP+ in the endoplasmic reticulum. MAR02054 (EC 1.14.14.1), encoded by CYP3A43 or CYP2D6 or CYP3A5 or CYP2C18 or CYP2E1 or CYP2J2 or CYP19A1 or CYP1B1 or CYP2C9 or CYP2C8 or CYP1A1 or CYP1A2 or CYP4B1 or CYP2U1 or CYP3A4 or CYP3A7 or CYP2C19 or CYP2S1 or CYP4F11 or CYP4Z1 or CYP4F12 or CYP4X1 or CYP4F8 or CYP2B6 or CYP2F1 or CYP2A13 or CYP2A7 or CYP2A6. PMID 12038704, 10337002. KEGG R02356; MetaNetX MNXR103638. Closed in the default model.
- estrone + H+ + NADPH + O2 → 2-hydroxyestrone + H2O + NADP+ in the endoplasmic reticulum. MAR02057 (EC 1.14.13.67), encoded by CYP3A4. PMID 9380738, 1449532, 9380738, 1449532, 9380738, 1449532, 9380738, 1449532. KEGG R02355; MetaNetX MNXR103523. Closed in the default model.
- 2-hydroxyestrone + SAM → 2-methoxyestrone + H+ + SAH in the endoplasmic reticulum. MAR02059 (EC 2.1.1.6), encoded by COMT or LRRC51 or TOMT. PMID 11559542, 9380738, 11559542, 9380738, 9380738, 11559542, 11559542, 9380738. KEGG R04762; MetaNetX MNXR103527. Closed in the default model.
- 2-hydroxyestrone + H+ + H2O2 → estrone-2,3-semiquinone + 2 H2O in the endoplasmic reticulum. MAR02063 (EC 1.11.1.7, 1.11.1.8, 1.11.2.2), encoded by MPO or TPO or PRDX6 or EPX or LPO. Closed in the default model.
- 2-hydroxy-3-methoxyestrone + H+ + SAH → 2-hydroxyestrone + SAM in the cytosol. MAR02060 (EC 2.1.1.6), encoded by COMT or LRRC51 or TOMT. PMID 9380738, 9380738, 11559542, 11559542, 9380738, 9380738, 11559542, 11559542. MetaNetX MNXR103528. Closed in the default model.
- 2-hydroxyestrone-1-S-glutathione → estrone-2,3-quinone + GSH in the cytosol. MAR02068 (EC 2.5.1.18), encoded by MGST1 or GSTO2 or GSTP1 or MGST2 or GSTT2 or GSTZ1 or GSTT2B or GSTM1 or GSTM5 or GSTM3 or MGST3 or GSTO1 or HPGDS or GSTM4 or GSTA4 or GSTA3 or GSTA5 or GSTK1 or GSTM2 or GSTA1 or GSTA2. PMID 9380738, 12119004, 12119004, 12119004, 12119004, 9380738, 9380738, 9380738. MetaNetX MNXR103548. Closed in the default model.
- 17beta-estradiol-3,4-quinone + GSH → 4-hydroxy-17beta-estradiol-2-S-glutathione in the cytosol. MAR02095 (EC 2.5.1.18), encoded by MGST1 or GSTO2 or GSTP1 or MGST2 or GSTT2 or GSTZ1 or GSTT2B or GSTM1 or GSTM5 or GSTM3 or MGST3 or GSTO1 or HPGDS or GSTM4 or GSTA4 or GSTA3 or GSTA5 or GSTK1 or GSTM2 or GSTA1 or GSTA2. PMID 12119004, 9380738, 9380738, 12119004, 9380738, 12119004, 9380738, 12119004. MetaNetX MNXR103549. Closed in the default model.
- 17beta-estradiol-2,3-quinone + GSH → 2-hydroxy-17beta-estradiol-4-S-glutathione in the cytosol. MAR02106 (EC 2.5.1.18), encoded by MGST1 or GSTO2 or GSTP1 or MGST2 or GSTT2 or GSTZ1 or GSTT2B or GSTM1 or GSTM5 or GSTM3 or MGST3 or GSTO1 or HPGDS or GSTM4 or GSTA4 or GSTA3 or GSTA5 or GSTK1 or GSTM2 or GSTA1 or GSTA2. PMID 9705753. MetaNetX MNXR103529. Closed in the default model.
- 17beta-estradiol-2,3-quinone + GSH → 2-hydroxy-17beta-estradiol-1-S-glutathione in the cytosol. MAR02110 (EC 2.5.1.18), encoded by MGST1 or GSTO2 or GSTP1 or MGST2 or GSTT2 or GSTZ1 or GSTT2B or GSTM1 or GSTM5 or GSTM3 or MGST3 or GSTO1 or HPGDS or GSTM4 or GSTA4 or GSTA3 or GSTA5 or GSTK1 or GSTM2 or GSTA1 or GSTA2. PMID 9380738. MetaNetX MNXR103650. Closed in the default model.
- 2-hydroxyestrone-1-S-glutathione → estrone-2,3-quinone + GSH in the mitochondria. MAR02069 (EC 2.5.1.18), encoded by MGST1 or GSTO2 or GSTP1 or MGST2 or GSTT2 or GSTZ1 or GSTT2B or GSTM1 or GSTM5 or GSTM3 or MGST3 or GSTO1 or HPGDS or GSTM4 or GSTA4 or GSTA3 or GSTA5 or GSTK1 or GSTM2 or GSTA1 or GSTA2. PMID 9380738, 12119004, 12119004, 12119004, 12119004, 9380738, 9380738, 9380738. MetaNetX MNXR103548. Closed in the default model.
- 17beta-estradiol-3,4-quinone + GSH → 4-hydroxy-17beta-estradiol-2-S-glutathione in the mitochondria. MAR02096 (EC 2.5.1.18), encoded by MGST1 or GSTO2 or GSTP1 or MGST2 or GSTT2 or GSTZ1 or GSTT2B or GSTM1 or GSTM5 or GSTM3 or MGST3 or GSTO1 or HPGDS or GSTM4 or GSTA4 or GSTA3 or GSTA5 or GSTK1 or GSTM2 or GSTA1 or GSTA2. PMID 12119004, 9380738, 9380738, 12119004, 9380738, 12119004, 9380738, 12119004. MetaNetX MNXR103549. Closed in the default model.
- 17beta-estradiol-2,3-quinone + GSH → 2-hydroxy-17beta-estradiol-4-S-glutathione in the mitochondria. MAR02107 (EC 2.5.1.18), encoded by MGST1 or GSTO2 or GSTP1 or MGST2 or GSTT2 or GSTZ1 or GSTT2B or GSTM1 or GSTM5 or GSTM3 or MGST3 or GSTO1 or HPGDS or GSTM4 or GSTA4 or GSTA3 or GSTA5 or GSTK1 or GSTM2 or GSTA1 or GSTA2. PMID 9705753. MetaNetX MNXR103529. Closed in the default model.
- 17beta-estradiol-2,3-quinone + GSH → 2-hydroxy-17beta-estradiol-1-S-glutathione in the mitochondria. MAR02111 (EC 2.5.1.18), encoded by MGST1 or GSTO2 or GSTP1 or MGST2 or GSTT2 or GSTZ1 or GSTT2B or GSTM1 or GSTM5 or GSTM3 or MGST3 or GSTO1 or HPGDS or GSTM4 or GSTA4 or GSTA3 or GSTA5 or GSTK1 or GSTM2 or GSTA1 or GSTA2. PMID 9380738. MetaNetX MNXR103650. Closed in the default model.
- 2-hydroxyestrone-1-S-glutathione → estrone-2,3-quinone + GSH in the endoplasmic reticulum. MAR02070 (EC 2.5.1.18), encoded by MGST1 or GSTO2 or GSTP1 or MGST2 or GSTT2 or GSTZ1 or GSTT2B or GSTM1 or GSTM5 or GSTM3 or MGST3 or GSTO1 or HPGDS or GSTM4 or GSTA4 or GSTA3 or GSTA5 or GSTK1 or GSTM2 or GSTA1 or GSTA2. PMID 9380738, 12119004, 12119004, 12119004, 12119004, 9380738, 9380738, 9380738. MetaNetX MNXR103548. Closed in the default model.
- 17beta-estradiol-3,4-quinone + GSH → 4-hydroxy-17beta-estradiol-2-S-glutathione in the endoplasmic reticulum. MAR02097 (EC 2.5.1.18), encoded by MGST1 or GSTO2 or GSTP1 or MGST2 or GSTT2 or GSTZ1 or GSTT2B or GSTM1 or GSTM5 or GSTM3 or MGST3 or GSTO1 or HPGDS or GSTM4 or GSTA4 or GSTA3 or GSTA5 or GSTK1 or GSTM2 or GSTA1 or GSTA2. PMID 12119004, 9380738, 9380738, 12119004, 9380738, 12119004, 9380738, 12119004. MetaNetX MNXR103549. Closed in the default model.
- 17beta-estradiol-2,3-quinone + GSH → 2-hydroxy-17beta-estradiol-4-S-glutathione in the endoplasmic reticulum. MAR02108 (EC 2.5.1.18), encoded by MGST1 or GSTO2 or GSTP1 or MGST2 or GSTT2 or GSTZ1 or GSTT2B or GSTM1 or GSTM5 or GSTM3 or MGST3 or GSTO1 or HPGDS or GSTM4 or GSTA4 or GSTA3 or GSTA5 or GSTK1 or GSTM2 or GSTA1 or GSTA2. PMID 9705753. MetaNetX MNXR103529. Closed in the default model.
- 17beta-estradiol-2,3-quinone + GSH → 2-hydroxy-17beta-estradiol-1-S-glutathione in the endoplasmic reticulum. MAR02112 (EC 2.5.1.18), encoded by MGST1 or GSTO2 or GSTP1 or MGST2 or GSTT2 or GSTZ1 or GSTT2B or GSTM1 or GSTM5 or GSTM3 or MGST3 or GSTO1 or HPGDS or GSTM4 or GSTA4 or GSTA3 or GSTA5 or GSTK1 or GSTM2 or GSTA1 or GSTA2. PMID 9380738. MetaNetX MNXR103650. Closed in the default model.
- 2-hydroxyestrone-1-S-glutathione → estrone-2,3-quinone + GSH in the peroxisome. MAR02071 (EC 2.5.1.18), encoded by MGST1 or GSTO2 or GSTP1 or MGST2 or GSTT2 or GSTZ1 or GSTT2B or GSTM1 or GSTM5 or GSTM3 or MGST3 or GSTO1 or HPGDS or GSTM4 or GSTA4 or GSTA3 or GSTA5 or GSTK1 or GSTM2 or GSTA1 or GSTA2. PMID 9380738, 12119004, 12119004, 12119004, 12119004, 9380738, 9380738, 9380738. MetaNetX MNXR103548. Closed in the default model.
- 17beta-estradiol-3,4-quinone + GSH → 4-hydroxy-17beta-estradiol-2-S-glutathione in the peroxisome. MAR02098 (EC 2.5.1.18), encoded by MGST1 or GSTO2 or GSTP1 or MGST2 or GSTT2 or GSTZ1 or GSTT2B or GSTM1 or GSTM5 or GSTM3 or MGST3 or GSTO1 or HPGDS or GSTM4 or GSTA4 or GSTA3 or GSTA5 or GSTK1 or GSTM2 or GSTA1 or GSTA2. PMID 12119004, 9380738, 9380738, 12119004, 9380738, 12119004, 9380738, 12119004. MetaNetX MNXR103549. Closed in the default model.
- 17beta-estradiol-2,3-quinone + GSH → 2-hydroxy-17beta-estradiol-4-S-glutathione in the peroxisome. MAR02109 (EC 2.5.1.18), encoded by MGST1 or GSTO2 or GSTP1 or MGST2 or GSTT2 or GSTZ1 or GSTT2B or GSTM1 or GSTM5 or GSTM3 or MGST3 or GSTO1 or HPGDS or GSTM4 or GSTA4 or GSTA3 or GSTA5 or GSTK1 or GSTM2 or GSTA1 or GSTA2. PMID 9705753. MetaNetX MNXR103529. Closed in the default model.
- 17beta-estradiol-2,3-quinone + GSH → 2-hydroxy-17beta-estradiol-1-S-glutathione in the peroxisome. MAR02113 (EC 2.5.1.18), encoded by MGST1 or GSTO2 or GSTP1 or MGST2 or GSTT2 or GSTZ1 or GSTT2B or GSTM1 or GSTM5 or GSTM3 or MGST3 or GSTO1 or HPGDS or GSTM4 or GSTA4 or GSTA3 or GSTA5 or GSTK1 or GSTM2 or GSTA1 or GSTA2. PMID 9380738. MetaNetX MNXR103650. Closed in the default model.
- 2-hydroxyestrone-4-S-glutathione → estrone-2,3-quinone + GSH in the cytosol. MAR02072 (EC 2.5.1.18), encoded by MGST1 or GSTO2 or GSTP1 or MGST2 or GSTT2 or GSTZ1 or GSTT2B or GSTM1 or GSTM5 or GSTM3 or MGST3 or GSTO1 or HPGDS or GSTM4 or GSTA4 or GSTA3 or GSTA5 or GSTK1 or GSTM2 or GSTA1 or GSTA2. PMID 9380738. MetaNetX MNXR103651. Closed in the default model.
- 2-hydroxyestrone-4-S-glutathione → estrone-2,3-quinone + GSH in the mitochondria. MAR02073 (EC 2.5.1.18), encoded by MGST1 or GSTO2 or GSTP1 or MGST2 or GSTT2 or GSTZ1 or GSTT2B or GSTM1 or GSTM5 or GSTM3 or MGST3 or GSTO1 or HPGDS or GSTM4 or GSTA4 or GSTA3 or GSTA5 or GSTK1 or GSTM2 or GSTA1 or GSTA2. PMID 9380738. MetaNetX MNXR103651. Closed in the default model.
- 2-hydroxyestrone-4-S-glutathione → estrone-2,3-quinone + GSH in the endoplasmic reticulum. MAR02074 (EC 2.5.1.18), encoded by MGST1 or GSTO2 or GSTP1 or MGST2 or GSTT2 or GSTZ1 or GSTT2B or GSTM1 or GSTM5 or GSTM3 or MGST3 or GSTO1 or HPGDS or GSTM4 or GSTA4 or GSTA3 or GSTA5 or GSTK1 or GSTM2 or GSTA1 or GSTA2. PMID 9380738. MetaNetX MNXR103651. Closed in the default model.
- 2-hydroxyestrone-4-S-glutathione → estrone-2,3-quinone + GSH in the peroxisome. MAR02075 (EC 2.5.1.18), encoded by MGST1 or GSTO2 or GSTP1 or MGST2 or GSTT2 or GSTZ1 or GSTT2B or GSTM1 or GSTM5 or GSTM3 or MGST3 or GSTO1 or HPGDS or GSTM4 or GSTA4 or GSTA3 or GSTA5 or GSTK1 or GSTM2 or GSTA1 or GSTA2. PMID 9380738. MetaNetX MNXR103651. Closed in the default model.
- 4-hydroxyestrone-2-S-glutathione → estrone-3,4-quinone + GSH in the cytosol. MAR02083 (EC 2.5.1.18), encoded by MGST1 or GSTO2 or GSTP1 or MGST2 or GSTT2 or GSTZ1 or GSTT2B or GSTM1 or GSTM5 or GSTM3 or MGST3 or GSTO1 or HPGDS or GSTM4 or GSTA4 or GSTA3 or GSTA5 or GSTK1 or GSTM2 or GSTA1 or GSTA2. PMID 9380738, 12119004, 12119004, 12119004, 9380738, 12119004, 9380738, 9380738. MetaNetX MNXR103550. Closed in the default model.
- 4-hydroxyestrone-2-S-glutathione → estrone-3,4-quinone + GSH in the mitochondria. MAR02084 (EC 2.5.1.18), encoded by MGST1 or GSTO2 or GSTP1 or MGST2 or GSTT2 or GSTZ1 or GSTT2B or GSTM1 or GSTM5 or GSTM3 or MGST3 or GSTO1 or HPGDS or GSTM4 or GSTA4 or GSTA3 or GSTA5 or GSTK1 or GSTM2 or GSTA1 or GSTA2. PMID 9380738, 12119004, 12119004, 12119004, 9380738, 12119004, 9380738, 9380738. MetaNetX MNXR103550. Closed in the default model.
- 4-hydroxyestrone-2-S-glutathione → estrone-3,4-quinone + GSH in the endoplasmic reticulum. MAR02085 (EC 2.5.1.18), encoded by MGST1 or GSTO2 or GSTP1 or MGST2 or GSTT2 or GSTZ1 or GSTT2B or GSTM1 or GSTM5 or GSTM3 or MGST3 or GSTO1 or HPGDS or GSTM4 or GSTA4 or GSTA3 or GSTA5 or GSTK1 or GSTM2 or GSTA1 or GSTA2. PMID 9380738, 12119004, 12119004, 12119004, 9380738, 12119004, 9380738, 9380738. MetaNetX MNXR103550. Closed in the default model.
- 4-hydroxyestrone-2-S-glutathione → estrone-3,4-quinone + GSH in the peroxisome. MAR02086 (EC 2.5.1.18), encoded by MGST1 or GSTO2 or GSTP1 or MGST2 or GSTT2 or GSTZ1 or GSTT2B or GSTM1 or GSTM5 or GSTM3 or MGST3 or GSTO1 or HPGDS or GSTM4 or GSTA4 or GSTA3 or GSTA5 or GSTK1 or GSTM2 or GSTA1 or GSTA2. PMID 9380738, 12119004, 12119004, 12119004, 9380738, 12119004, 9380738, 9380738. MetaNetX MNXR103550. Closed in the default model.
- 17beta-estradiol-3,4-semiquinone + 2 H2O → 4-hydroxy-17beta-estradiol + H2O2 in the cytosol. MAR02088 (EC 1.11.1.7, 1.11.1.8, 1.11.2.2), encoded by MPO or TPO or PRDX6 or EPX or LPO. Closed in the default model.
- 17beta-estradiol-3,4-semiquinone + 2 H2O → 4-hydroxy-17beta-estradiol + H2O2 in the lysosome. MAR02089 (EC 1.11.1.7, 1.11.1.8, 1.11.2.2), encoded by MPO or TPO or PRDX6 or EPX or LPO. Closed in the default model.
- 17beta-estradiol-3,4-semiquinone + O2 → 17beta-estradiol-3,4-quinone + O2- in the cytosol. MAR02091, no gene assigned. PMID 9380738, 9380738, 9380738. MetaNetX MNXR103535. Closed in the default model.
- 17beta-estradiol-2,3-semiquinone + 2 H2O → 2-hydroxyestradiol-17beta + H+ + H2O2 in the cytosol. MAR02099 (EC 1.11.1.7, 1.11.1.8, 1.11.2.2), encoded by MPO or TPO or PRDX6 or EPX or LPO. Closed in the default model.
- 17beta-estradiol-2,3-semiquinone + 2 H2O → 2-hydroxyestradiol-17beta + H+ + H2O2 in the lysosome. MAR02100 (EC 1.11.1.7, 1.11.1.8, 1.11.2.2), encoded by MPO or TPO or PRDX6 or EPX or LPO. Closed in the default model.
- 17beta-estradiol-2,3-semiquinone + O2 → 17beta-estradiol-2,3-quinone + H+ + O2- in the cytosol. MAR02102, no gene assigned. PMID 9380738, 9380738, 9380738. MetaNetX MNXR103534. Closed in the default model.